Reactions with no subsystem in Lactobacillus salivarius (strain UCC118) (part 4 of 4)
Subsystem of Path2Models BMID000000141757, a genome-scale metabolic model of Lactobacillus salivarius (strain UCC118). It holds 506 reactions and 307 genes.

367. MNXR62348_i, EC 3.4.16.4
   a peptidoglycan dimer (meso-diaminopimelate containing) + 2 H2O <-> a peptidoglycan with D,D cross-links (meso-diaminopimelate containing) + 2 D-alanine zwitterion + Undecaprenyl diphosphate  (intracellular)
   Genes: MetaCyc_GJDJ_83_MONOMER or MetaCyc_GJDJ_1634_MONOMER

368. MNXR19851_i, EC 3.4.16.4
   D-alanine zwitterion + a N-acetylglucosamine--N-acetylmuramyl-(tetrapeptide) pyrophosphoryl-undecaprenol <-> a lipid II + H2O  (intracellular)
   Genes: MetaCyc_GJDJ_83_MONOMER or MetaCyc_GJDJ_1634_MONOMER

369. D-Ala-D-Ala dipeptidase, EC 3.4.13.22, 3.4.17.14
   H2O + D-alanyl-D-alanine <-> 2 D-alanine zwitterion  (intracellular)
   Genes: MetaCyc_GJDJ_1467_MONOMER

370. MNXR21182_i
   4 H2O + 2 a peptidoglycan dimer (mycobacteria) <-> H(+) + a peptidoglycan with D,D cross-links (mycobacteria) + 4 D-alanine zwitterion + ω, mono-trans,octa-cis-decaprenyl diphosphate  (intracellular)
   Genes: MetaCyc_GJDJ_538_MONOMER

371. MNXR21372_i, EC 2.4.1.-
   H(+) + ω, mono-trans,octa-cis-decaprenyl diphosphate + a peptidoglycan dimer (mycobacteria) <-> 2 N-acetylglucosamine--N-acetylmuramyl-(pentapeptide) pyrophosphoryl-decaprenol  (intracellular)
   Genes: MetaCyc_GJDJ_538_MONOMER

372. MNXR21181_i
   4 H2O + 2 a peptidoglycan dimer (mycobacteria) <-> H(+) + a peptidoglycan with L,D cross-links (mycobacteria) + 4 D-alanine zwitterion + ω, mono-trans,octa-cis-decaprenyl diphosphate  (intracellular)

373. MNXR62356_i, EC 3.4.16.-
   H(+) + a peptidoglycan tetramer with L,D cross-links (L-lys-D-Asn-L-Lys) + 4 D-alanine zwitterion + Undecaprenyl diphosphate <-> 2 a peptidoglycan dimer (tetrapeptide) + 3 H2O  (intracellular)

374. MNXR35070_i, EC 3.4.17.14
   D-alanine zwitterion + UDP-N-acetylmuramoyl-L-alanyl-γ-D-glutamyl-L-lysyl-D-alanine <-> UDP-N-acetylmuramoyl-L-alanyl-gamma-D-glutamyl-L-lysyl-D-alanyl-D-alanine(3-) + H2O  (intracellular)

375. MNXR26369_i, EC 6.3.2.10
   H(+) + UDP-N-acetylmuramoyl-L-alanyl-gamma-D-glutamyl-L-lysyl-D-alanyl-D-alanine(3-) + ADP + phosphate <-> ATP + D-alanyl-D-alanine + UDP-N-acetylmuramoyl-L-alanyl-D-gamma-glutamyl-L-lysine(3-)  (intracellular)
   Genes: MetaCyc_GJDJ_380_MONOMER

376. MNXR63920_i, EC 2.4.1.129
   H(+) + a peptidoglycan dimer (meso-diaminopimelate containing) + Undecaprenyl diphosphate <-> 2 N-acetylmuramoyl-L-alanyl-D-glutamyl-meso-2,6-diaminopimelyl-D-alanyl-D-alanine-diphosphoundecaprenyl-N-acetylglucosamine  (intracellular)

377. MNXR22215_i
   2 Fe(2+) + 2 dioxygen <-> 2 Fe(3+) + 2 superoxide  (intracellular)

378. MNXR62621_i
   H(+) + Fe(2+) + hydrogen peroxide <-> Fe(3+) + H2O + hydroxyl  (intracellular)

379. MNXR62371_i
   H(+) + 8-oxo-GTP <-> GTP + hydroxyl  (intracellular)

380. MNXR62372_i
   H(+) + 8-oxo-dGTP <-> dGTP(3-) + hydroxyl  (intracellular)

381. MNXR24366_i
   H2O + dGTP(3-) + an oxidized flavodoxin <-> a reduced flavodoxin + GTP  (intracellular)

382. MNXR24363_i
   H2O + dCTP(3-) + an oxidized flavodoxin <-> a reduced flavodoxin + CTP(3-)  (intracellular)

383. MNXR24364_i
   H2O + an oxidized flavodoxin + dUTP(3-) <-> UTP (3-) + a reduced flavodoxin  (intracellular)

384. MNXR24365_i
   H2O + dATP + an oxidized flavodoxin <-> ATP + a reduced flavodoxin  (intracellular)

385. MNXR22505_i, EC 4.3.2.1
   L-canavanine + fumarate(2-) <-> canavaninosuccinate  (intracellular)
   Genes: MetaCyc_GJDJ_331_MONOMER

386. MNXR61980_i, EC 2.3.1.46
   CoA + O-succinyl-L-homoserinate(1-) <-> L-homoserine zwitterion + succinyl-CoA  (intracellular)
   Genes: MetaCyc_GJDJ_1824_MONOMER

387. glycinamide ribonucleotide transformylase, EC 2.1.2.-
   H(+) + N(2)-formyl-N(1)-(5-phospho-D-ribosyl)glycinamide(2-) + ADP + phosphate <-> ATP + formate + N(1)-(5-phospho-D-ribosyl)glycinamide(1-)  (intracellular)

388. MNXR37108_i, EC 6.3.2.17
   a tetrahydrofolate-glutamate + ATP + L-glutamate <-> a tetrahydrofolate-glutamate + ADP + phosphate  (intracellular)

389. MNXR37935_i, EC 6.3.2.17
   a 5,10-methylene-tetrahydrofolate + ATP + L-glutamate <-> a 5,10-methylene-tetrahydrofolate + ADP + phosphate  (intracellular)

390. MNXR37180_i, EC 2.3.1.79
   CoA + 1-O-acetylmaltose <-> acetyl-CoA(4-) + beta-maltose  (intracellular)
   Genes: MetaCyc_GJDJ_1003_MONOMER

391. MNXR61672_i, EC 3.2.1.1
   starch + H2O <-> glucose + beta-maltose  (intracellular)
   Genes: MetaCyc_GJDJ_1377_MONOMER

392. MNXR37183_i, EC 2.4.1.8
   beta-D-glucose + beta-D-glucose 1-phosphate(2-) <-> beta-maltose + phosphate  (intracellular)
   Genes: MetaCyc_GJDJ_1367_MONOMER

393. MNXR39720_i, EC 3.2.1.20
   H2O + alpha-maltotriose <-> beta-maltose + alpha-D-glucose  (intracellular)
   Genes: MetaCyc_GJDJ_1377_MONOMER

394. MNXR39730_i, EC 2.4.1.25
   beta-D-glucose + alpha-maltotetraose <-> alpha-maltotriose + beta-maltose  (intracellular)

395. MNXR39737_i, EC 2.4.1.1
   alpha-maltotriose + alpha-D-glucose 1-phosphate(2-) <-> alpha-maltotetraose + phosphate  (intracellular)
   Genes: MetaCyc_GJDJ_1259_MONOMER or MetaCyc_GJDJ_1378_MONOMER

396. MNXR37145_i, EC 2.4.1.1
   alpha-maltotetraose + alpha-D-glucose 1-phosphate(2-) <-> glycogen + phosphate  (intracellular)
   Genes: MetaCyc_GJDJ_1259_MONOMER or MetaCyc_GJDJ_1378_MONOMER

397. MNXR61970_i, EC 2.4.1.18
   alpha-D-glucose <-> glycogen  (intracellular)
   Genes: MetaCyc_GJDJ_1382_MONOMER

398. MNXR22897_i, EC 2.4.1.18
   glycogen <-> a glucosylated glycogenin  (intracellular)

399. MNXR61973_i, EC 2.4.1.1
   limit dextrin + alpha-D-glucose 1-phosphate(2-) <-> glycogen + phosphate  (intracellular)
   Genes: MetaCyc_GJDJ_1259_MONOMER or MetaCyc_GJDJ_1378_MONOMER

400. MNXR63884_i, EC 3.2.1.33
   H2O + limit dextrin <-> alpha-maltotetraose + a debranched limit dextrin  (intracellular)

401. MNXR19762_i, EC 3.2.1.33
   beta-D-glucose + a debranched limit dextrin <-> a limit dextrin with short branches + H2O  (intracellular)

402. MNXR63669_i, EC 2.4.1.25
   limit dextrin <-> a limit dextrin with short branches  (intracellular)

403. MNXR37839_i, EC 2.4.1.1
   alpha-D-glucose 1-phosphate(2-) <-> a debranched limit dextrin + phosphate  (intracellular)
   Genes: MetaCyc_GJDJ_1259_MONOMER or MetaCyc_GJDJ_1378_MONOMER

404. MNXR63373_i, EC 2.4.1.18
   alpha-D-glucose <-> starch  (intracellular)
   Genes: MetaCyc_GJDJ_1382_MONOMER

405. MNXR22478_i, EC 3.2.1.1
   starch + H2O <-> a large-branched glucan  (intracellular)
   Genes: MetaCyc_GJDJ_1377_MONOMER

406. MNXR61972_i, EC 2.4.1.21
   ADP + alpha-D-glucose <-> ADP-D-glucose + alpha-D-glucose  (intracellular)
   Genes: MetaCyc_GJDJ_1379_MONOMER

407. MNXR63885_i, EC 2.4.1.1
   phosphate + alpha-D-glucose <-> alpha-D-glucose 1-phosphate(2-) + alpha-D-glucose  (intracellular)
   Genes: MetaCyc_GJDJ_1259_MONOMER or MetaCyc_GJDJ_1378_MONOMER

408. MNXR61869_i, EC 3.2.1.1
   H2O + alpha-D-glucose <-> alpha-maltopentaose + alpha-D-glucose  (intracellular)
   Genes: MetaCyc_GJDJ_1377_MONOMER

409. MNXR61734_i, EC 3.2.1.1, 3.2.1.98
   H2O + alpha-D-glucose <-> alpha-maltohexaose + alpha-D-glucose  (intracellular)
   Genes: MetaCyc_GJDJ_1377_MONOMER

410. MNXR37629_i, EC 2.4.1.1
   a long-linear glucan + phosphate <-> a long-linear glucan + alpha-D-glucose 1-phosphate(2-)  (intracellular)
   Genes: MetaCyc_GJDJ_1259_MONOMER or MetaCyc_GJDJ_1378_MONOMER

411. MNXR22480_i, EC 3.2.1.1
   H2O + a long-linear glucan <-> a short glucan  (intracellular)
   Genes: MetaCyc_GJDJ_1377_MONOMER

412. MNXR37560_i, EC 2.4.1.1
   a linear malto-oligosaccharide + phosphate <-> a linear malto-oligosaccharide + alpha-D-glucose 1-phosphate(2-)  (intracellular)
   Genes: MetaCyc_GJDJ_1259_MONOMER or MetaCyc_GJDJ_1378_MONOMER

413. 1,4-alpha-D-Glucan:orthophosphate alpha-D-glucosyltransferase, EC 2.4.1.1
   linear maltodextrin + phosphate <-> linear maltodextrin + alpha-D-glucose 1-phosphate(2-)  (intracellular)
   Genes: MetaCyc_GJDJ_1259_MONOMER or MetaCyc_GJDJ_1378_MONOMER

414. D-Glucose-1-phosphate phosphohydrolase, EC 3.1.3.10
   H2O + alpha-D-glucose 1-phosphate(2-) <-> D-glucopyranose + phosphate  (intracellular)

415. MNXR37313_i
   beta-D-glucose 1-phosphate(2-) <-> alpha-D-glucose 1-phosphate(2-)  (intracellular)

416. MNXR61851_i, EC 2.3.1.9
   CoA + acetoacetyl-CoA <-> 2 acetyl-CoA(4-)  (intracellular)

417. acetyl-CoA:phosphinothricin N-acetyltransferase, EC 2.3.1.183
   H(+) + CoA + N-acetylphosphinatothricinate(2-) <-> acetyl-CoA(4-) + phosphinothricin(1-)  (intracellular)
   Genes: MetaCyc_GJDJ_706_MONOMER

418. MNXR22800_i
   2 a biotinylated [BCCP monomer] <-> a biotinylated [BCCP dimer]  (intracellular)

419. MNXR49244_i, EC 1.1.5.-
   pyruvate + an electron-transfer-related quinol <-> an electron-transfer-related quinone + (R)-lactate  (intracellular)

420. MNXR61920_i, EC 1.1.2.4
   2 H(+) + 2 a reduced c-type cytochrome + pyruvate <-> 2 ferricytochrome c + (R)-lactate  (intracellular)
   Genes: MetaCyc_GJDJ_722_MONOMER

421. MNXR61854_i, EC 4.1.3.3
   pyruvate + N-acetyl-alpha-D-mannosamine <-> N-acetylneuraminate  (intracellular)
   Genes: MetaCyc_GJDJ_2086_MONOMER

422. MNXR63637_i, EC 2.6.1.-
   H(+) + an aminated amine donor + vanillin <-> vanillylamine + a deaminated amine donor  (intracellular)
   Genes: MetaCyc_GJDJ_2026_MONOMER

423. MNXR24206_i, EC 2.7.7.-
   an insertion sequence element IS30 <-> an insertion sequence IS30 with integrated transposon  (intracellular)
   Genes: MetaCyc_GJDJ_2175_MONOMER or MetaCyc_GJDJ_2183_MONOMER or MetaCyc_GJDJ_2130_MONOMER

424. MNXR20655_i, EC 1.8.4.-
   2 glutathione + an oxidized glutaredoxin <-> glutathione disulfide(2-) + a reduced glutaredoxin  (intracellular)

425. MNXR24028_i, EC 1.20.4.1
   H2O + arsenite(1-) + an oxidized glutaredoxin <-> a reduced glutaredoxin + arsenate(2-)  (intracellular)
   Genes: MetaCyc_GJDJ_678_MONOMER or MetaCyc_GJDJ_966_MONOMER or MetaCyc_GJDJ_1417_MONOMER

426. MNXR63859_i, EC 3.1.11.5
   double-stranded DNA <-> a 5'-phosphooligonucleotide  (intracellular)
   Genes: MetaCyc_GJDJ_801_MONOMER

427. MNXR48354_i, EC 5.4.99.12
   a tRNA pseudouridine38-40 <-> a tRNA uridine38-40  (intracellular)
   Genes: MetaCyc_GJDJ_1503_MONOMER

428. MNXR61658_i, EC 3.1.26.8
   5S rRNA precursor + 2 H2O <-> a mature 5S-rRNA + 2 oligonucleotide  (intracellular)
   Genes: MetaCyc_GJDJ_255_MONOMER or MetaCyc_GJDJ_1495_MONOMER

429. MNXR24138_i, EC 4.2.99.18
   a DNA containing a apyrimidinic site <-> a damaged DNA pyrimidine  (intracellular)
   Genes: MetaCyc_GJDJ_764_MONOMER

430. MNXR20028_i, EC 4.2.99.18
   a 3'-terminal unsaturated sugar + a 5'-phosphopolynucleotide <-> a DNA containing abasic site  (intracellular)
   Genes: MetaCyc_GJDJ_764_MONOMER

431. MNXR64194_i, EC 2.4.1.52
   a prenyl-P-P-GlcNAc-ManNAc-P-Gro-(P-Gro)m-(Glc)n + UDP <-> a prenyl-P-P-GlcNAc-ManNAc-P-Gro-(P-Gro)n + UDP-D-glucose(2-)  (intracellular)

432. MNXR24798_i, EC 2.7.8.12
   a prenyl-P-P-GlcNAc-ManNAc-P-Gro-(P-Gro)n + CDP-glycerol(2-) <-> a prenyl-P-P-GlcNAc-ManNAc-P-Gro-(P-Gro)n + CMP  (intracellular)

433. MNXR61899_i, EC 2.4.1.12
   cellulose + UDP <-> cellulose + UDP-D-glucose(2-)  (intracellular)
   Genes: MetaCyc_GJDJ_1096_MONOMER

434. MNXR64193_i, EC 2.7.8.-
   H(+) + 6-O-(1-glycerylphosphonato)-N-acetyl-beta-D-mannosaminyl-(1->4)-N-acetyl-beta-D-glucosaminyl undecaprenyl diphosphate + CMP <-> N-acetyl-beta-D-mannosaminyl-(1->4)-N-acetyl-D-glucosaminyl undecaprenyl diphosphate + CDP-glycerol(2-)  (intracellular)

435. MNXR62415_i, EC 3.2.1.52
   H2O + an N-acetyl-D-galactosalaminyl-[glycoprotein] <-> Polysaccharide + N-acetyl-beta-D-galactosamine  (intracellular)
   Genes: MetaCyc_GJDJ_1672_MONOMER

436. 4-hydroxy-3-methoxycinnamoyl-sugar hydrolase, EC 3.1.1.73
   2 H(+) + Polysaccharide + ferulate <-> feruloyl-polysaccharide + H2O  (intracellular)

437. MNXR61712_i, EC 3.2.1.52
   an N-acetyl-β-D-hexosaminide + H2O <-> an N-acetyl-β-D-hexosamine + A  (intracellular)
   Genes: MetaCyc_GJDJ_1672_MONOMER

438. MNXR62547_i, EC 3.2.1.22
   A + alpha-D-galactose <-> H2O + alpha-D-galactoside  (intracellular)
   Genes: MetaCyc_GJDJ_1088_MONOMER

439. MNXR62606_i, EC 3.1.1.29
   H2O + Asn-tRNA(Asn) <-> 2 H(+) + L-asparagine zwitterion + tRNA(Asn)  (intracellular)
   Genes: MetaCyc_GJDJ_1455_MONOMER

440. MNXR20666_i, EC 3.1.3.48
   H2O + a protein-L-tyrosine phosphate <-> a [protein]-L-tyrosine + phosphate  (intracellular)
   Genes: MetaCyc_GJDJ_1939_MONOMER or MetaCyc_GJDJ_1553_MONOMER or MetaCyc_GJDJ_1654_MONOMER

441. MNXR19561_i, EC 2.7.10.1, 2.7.10.2
   H(+) + ADP + a protein-L-tyrosine phosphate <-> ATP + a [protein]-L-tyrosine  (intracellular)
   Genes: MetaCyc_GJDJ_1074_MONOMER or MetaCyc_GJDJ_1655_MONOMER

442. MNXR61873_i, EC 3.1.1.29
   H2O + N-substituted aminoacyl-tRNA <-> an N-substituted amino acid + polynucleotide  (intracellular)
   Genes: MetaCyc_GJDJ_1455_MONOMER

443. MNXR63853_i
   polynucleotide <-> tRNA containing 5,6-dihydrouridine  (intracellular)
   Genes: MetaCyc_GJDJ_1445_MONOMER

444. MNXR37344_i, EC 3.1.3.25
   H2O + myo-inositol monophosphate <-> myo-inositol + phosphate  (intracellular)
   Genes: MetaCyc_GJDJ_724_MONOMER

445. MNXR58022_i, EC 3.1.3.25
   H2O + 1D-myo-inositol 6-phosphate(2-) <-> myo-inositol + phosphate  (intracellular)

446. MNXR62244_i, EC 3.1.3.25
   myo-inositol + phosphate <-> 1D-myo-inositol (5)-monophosphate + H2O  (intracellular)

447. MNXR63326_i
   H2O + 1D-myo-inositol (2) monophosphate <-> myo-inositol + phosphate  (intracellular)

448. MNXR23435_i, EC 3.1.3.1
   ethanol + phosphate <-> ethyl phosphate(2-) + H2O  (intracellular)
   Genes: MetaCyc_GJDJ_1409_MONOMER

449. MNXR49336_i, EC 5.2.1.8
   peptidylproline (ω = 180) <-> peptidylproline (ω = 0)  (intracellular)
   Genes: MetaCyc_GJDJ_60_MONOMER or MetaCyc_GJDJ_541_MONOMER or MetaCyc_GJDJ_715_MONOMER

450. MNXR62026_i, EC 2.1.2.9
   (6S)-5,6,7,8-tetrahydrofolate + N-formylmethionyl-tRNA(fMet) <-> 10-formyltetrahydrofolate(2-) + L-methionyl-tRNA(fMet)  (intracellular)
   Genes: MetaCyc_GJDJ_685_MONOMER

451. MNXR55552_i, EC 2.7.6.5
   H(+) + guanosine 3',5'-bis(diphosphate) + AMP <-> ATP + GDP(2-)  (intracellular)
   Genes: MetaCyc_GJDJ_898_MONOMER or MetaCyc_GJDJ_1393_MONOMER

452. MNXR63988_i, EC 1.17.4.-
   H2O + dGDP + an oxidized NrdH glutaredoxin-like protein <-> GDP(2-) + a reduced NrdH glutaredoxin-like protein  (intracellular)

453. MNXR62119_i, EC 1.17.4.-
   CDP + an oxidized NrdH glutaredoxin-like protein <-> H2O + dCDP + a reduced NrdH glutaredoxin-like protein  (intracellular)

454. MNXR63986_i, EC 1.17.4.-
   UDP + a reduced NrdH glutaredoxin-like protein <-> H2O + dUDP + an oxidized NrdH glutaredoxin-like protein  (intracellular)

455. MNXR63987_i, EC 1.17.4.-
   H2O + dADP + an oxidized NrdH glutaredoxin-like protein <-> ADP + a reduced NrdH glutaredoxin-like protein  (intracellular)

456. MNXR20567_i, EC 2.7.1.59
   H(+) + N-acetyl-D-glucosamine 6-phosphate + ADP <-> N-acetyl-beta-D-glucosamine + ATP  (intracellular)

457. MNXR63890_i, EC 3.2.1.52
   N-acetyl-beta-D-glucosamine + 1,6-anhydro-N-acetyl-beta-muramate <-> N-acetyl-β-D-glucosamine(anhydrous)-N-acetylmuramate + H2O  (intracellular)
   Genes: MetaCyc_GJDJ_1672_MONOMER

458. MNXR24228_i, EC 3.5.1.28
   GlcNAc-1,6-anhMurNAc-L-Ala-γ-D-Glu-DAP-D-Ala + H2O <-> N-acetyl-β-D-glucosamine(anhydrous)-N-acetylmuramate + L-alanyl-gamma-D-glutamyl-meso-diaminopimelate-D-alanine  (intracellular)
   Genes: MetaCyc_GJDJ_977_MONOMER or MetaCyc_GJDJ_1616_MONOMER

459. MNXR19728_i, EC 3.2.1.1, 3.2.1.133, 3.2.1.135, 3.2.1.54
   H2O + pullulans <-> panose  (intracellular)
   Genes: MetaCyc_GJDJ_75_MONOMER or MetaCyc_GJDJ_1383_MONOMER

460. MNXR2316_i, EC 6.3.3.2
   (6R)-5,10-methenyltetrahydrofolate + ADP + phosphate <-> (6S)-5-formyltetrahydrofolate(2-) + ATP  (intracellular)
   Genes: MetaCyc_GJDJ_618_MONOMER

461. MNXR19906_i, EC 3.4.21.88
   cleaved repressor LexA <-> repressor LexA  (intracellular)
   Genes: MetaCyc_GJDJ_609_MONOMER

462. MNXR49579_i, EC 3.2.1.-
   H2O + xyloglucan <-> a xyloglucan cellotetraose  (intracellular)

463. MNXR24139_i, EC 3.2.2.23
   an AP(apurinic or apyrimidinic) site created by glycosylic bond cleavage <-> a damaged DNA (purine or pyrimidine)  (intracellular)
   Genes: MetaCyc_GJDJ_556_MONOMER

464. MNXR20792_i
   (S)-4,5-dihydroxypentane-2,3-dione <-> (2S,4S)-2-methyl-2,4-dihydroxydihydrofuran-3-one  (intracellular)

465. MNXR20794_i
   H2O + (2S,4S)-2-methyl-2,4-dihydroxydihydrofuran-3-one <-> (2S,4S)-2-methyl-2,3,3,4-tetrahydroxytetrahydrofuran  (intracellular)

466. MNXR62124_i
   (S)-4,5-dihydroxypentane-2,3-dione <-> (2R,4S)-2-methyl-2,4-dihydroxydihydrofuran-3-one  (intracellular)

467. MNXR62125_i
   H2O + (2R,4S)-2-methyl-2,4-dihydroxydihydrofuran-3-one <-> (2R,4S)-2-methyltetrahydrofuran-2,3,3,4-tetrol  (intracellular)

468. MNXR20373_i, EC 2.7.1.6
   H(+) + alpha-D-galactose 1-phosphate(2-) + ADP <-> ATP + alpha-D-galactose  (intracellular)
   Genes: MetaCyc_GJDJ_405_MONOMER

469. MNXR21524_i, EC 3.2.1.22
   stachyose + H2O <-> alpha-D-galactose + raffinose  (intracellular)
   Genes: MetaCyc_GJDJ_1088_MONOMER

470. MNXR20123_i, EC 3.2.1.22
   H2O + beta-melibiose <-> beta-D-glucose + alpha-D-galactose  (intracellular)
   Genes: MetaCyc_GJDJ_1088_MONOMER

471. MNXR61892_i, EC 3.2.1.108, 3.2.1.23
   H2O + alpha-lactose <-> beta-D-glucose + beta-D-galactose  (intracellular)
   Genes: MetaCyc_GJDJ_401_MONOMER

472. 3-Ketolactose galactohydrolase, EC 3.2.1.23
   H2O + 3'-ketolactose <-> beta-D-glucose + 3-keto-beta-D-galactose  (intracellular)
   Genes: MetaCyc_GJDJ_401_MONOMER

473. MNXR24841_i, EC 3.2.1.93
   H2O + alpha,alpha-trehalose 6-phosphate(2-) <-> beta-D-glucose + beta-D-glucose 6-phosphate(2-)  (intracellular)
   Genes: MetaCyc_GJDJ_1613_MONOMER

474. MNXR19759_i, EC 3.2.1.26
   beta-D-fructofuranose + beta-D-glucose 6-phosphate(2-) <-> sucrose 6(F)-phosphate(2-) + H2O  (intracellular)
   Genes: MetaCyc_GJDJ_73_MONOMER

475. MNXR22116_i, EC 3.2.1.23
   H2O + XXLG xyloglucan oligosaccharide <-> beta-D-galactose + XXXG xyloglucan oligosaccharide  (intracellular)
   Genes: MetaCyc_GJDJ_401_MONOMER

476. MNXR61701_i, EC 3.2.1.23
   H2O + a beta-D-galactoside <-> beta-D-galactose + a non galactosylated galactose acceptor  (intracellular)
   Genes: MetaCyc_GJDJ_401_MONOMER

477. MNXR22118_i, EC 3.2.1.23
   2 H2O + XLLG xyloglucan oligosaccharide <-> 2 beta-D-galactose + XXXG xyloglucan oligosaccharide  (intracellular)
   Genes: MetaCyc_GJDJ_401_MONOMER

478. MNXR22117_i, EC 3.2.1.23
   H2O + XLXG xyloglucan oligosaccharide <-> beta-D-galactose + XXXG xyloglucan oligosaccharide  (intracellular)
   Genes: MetaCyc_GJDJ_401_MONOMER

479. MNXR8754_i, EC 5.1.3.3, 5.1.3.-
   beta-D-galactose <-> alpha-D-galactose  (intracellular)
   Genes: MetaCyc_GJDJ_1368_MONOMER or MetaCyc_GJDJ_1602_MONOMER

480. MNXR61793_i, EC 3.4.22.40
   H2O + bleomycin <-> a deamido-bleomycin  (intracellular)
   Genes: MetaCyc_GJDJ_1334_MONOMER

481. MNXR23438_i
   H2O + 7H-purine <-> 2 H(+) + 8-hydroxypurine  (intracellular)

482. MNXR20037_i, EC 5.3.3.14
   a cis-Δ3-decenoyl-[acp] <-> a trans-Δ2-decenoyl-[acp]  (intracellular)

483. MNXR37688_i, EC 6.2.1.26
   ADP + phosphate + 4-(2'-carboxyphenyl)-4-oxobutyryl-CoA <-> CoA + 2-succinatobenzoate + ATP  (intracellular)
   Genes: MetaCyc_GJDJ_182_MONOMER

484. MNXR19655_i, EC 3.1.22.4
   DNA combined with exogenous DNA to form a recombinational junction <-> resolution of recombinational junction formation of two intact strands  (intracellular)
   Genes: MetaCyc_GJDJ_1204_MONOMER

485. MNXR63871_i
   ADP + single-stranded DNA + phosphate <-> a supercoiled duplex DNA + ATP  (intracellular)
   Genes: MetaCyc_GJDJ_243_MONOMER or MetaCyc_GJDJ_694_MONOMER or MetaCyc_GJDJ_980_MONOMER or MetaCyc_GJDJ_1436_MONOMER or MetaCyc_GJDJ_1472_MONOMER or MetaCyc_GJDJ_1835_MONOMER

486. MNXR21736_i, EC 1.11.1.19
   4 H(+) + phthalate(2-) + 2,2'-disulfonyl azobenzene + 3-[(4-amino-6-chloro-1,3,5-triazin-2-yl)amino]benzenesulfonate <-> Reactive Blue 5 + hydrogen peroxide  (intracellular)
   Genes: MetaCyc_GJDJ_1796_MONOMER

487. MNXR63873_i, EC 2.7.7.-
   single-stranded DNA <-> a short RNA Segment  (intracellular)
   Genes: MetaCyc_GJDJ_989_MONOMER or MetaCyc_GJDJ_1283_MONOMER or MetaCyc_GJDJ_1762_MONOMER

488. MNXR61653_i, EC 3.1.26.11
   H2O + a tRNA precursor <-> mature tRNA + a single-stranded oligoribonucleotide  (intracellular)
   Genes: MetaCyc_GJDJ_1171_MONOMER

489. MNXR24216_i, EC 3.2.2.20
   3-methyladenine + a DNA containing a purinic site <-> a DNA with alkylated adenine + H2O  (intracellular)
   Genes: MetaCyc_GJDJ_1160_MONOMER

490. MNXR63879_i, EC 2.4.1.44
   H(+) + UDP + galactosyl-glucosyl-(heptosyl)3-Kdo2-lipid A-bisphosphate <-> UDP-alpha-D-galactose + glucosyl-(heptosyl)3-Kdo2-lipid A-bisphosphate  (intracellular)
   Genes: MetaCyc_GJDJ_1624_MONOMER

491. MNXR24194_i, EC 5.99.1.-
   a DNA segment <-> a DNA segment in reverse orientation  (intracellular)
   Genes: MetaCyc_GJDJ_776_MONOMER or MetaCyc_GJDJ_1014_MONOMER or MetaCyc_GJDJ_1028_MONOMER or MetaCyc_GJDJ_1209_MONOMER

492. MNXR61838_i, EC 5.99.1.3
   ATP + double-stranded DNA <-> a negatively supercoiled DNA + ADP + phosphate  (intracellular)
   Genes: MetaCyc_GJDJ_5_MONOMER or MetaCyc_GJDJ_6_MONOMER

493. MNXR20040_i, EC 5.99.1.2
   a negatively supercoiled DNA <-> a relaxed DNA  (intracellular)
   Genes: MetaCyc_GJDJ_949_MONOMER or MetaCyc_GJDJ_950_MONOMER or MetaCyc_GJDJ_793_MONOMER or MetaCyc_GJDJ_1394_MONOMER

494. MNXR61727_i, EC 3.2.1.8
   H2O + a (1→4)-β-D-xylan <-> xylotetraose  (intracellular)
   Genes: MetaCyc_GJDJ_1585_MONOMER

495. MNXR61705_i, EC 3.2.1.37
   H2O + xylotetraose <-> beta-D-xylose  (intracellular)

496. MNXR62919_i, EC 3.1.3.27
   H2O + phosphatidylglycerophosphate (1-octadecenoyl(9Z), 2-palmitoyl) <-> phosphate + 1-18:1-2-16:0-phosphatidylglycerol  (intracellular)
   Genes: MetaCyc_GJDJ_1002_MONOMER or MetaCyc_GJDJ_1583_MONOMER

497. MNXR36979_i, EC 5.1.3.9
   N-acyl-D-glucosamine 6-phosphate <-> an N-acyl-D-mannosamine 6-phosphate  (intracellular)
   Genes: MetaCyc_GJDJ_2087_MONOMER

498. MNXR61623_i, EC 2.8.3.9
   acetoacetate + butanoyl-CoA <-> butyrate + acetoacetyl-CoA  (intracellular)

499. beta-Lactamhydrolase, EC 3.5.2.6
   beta-lactam + H2O <-> a substituted β-amino acid  (intracellular)
   Genes: MetaCyc_GJDJ_654_MONOMER

500. BIOMASS_REACTION
   glycine + L-tyrosine zwitterion + L-aspartate(1-) + L-lysinium(1+) + L-threonine zwitterion + L-isoleucine zwitterion + L-leucine zwitterion + L-valine zwitterion + L-argininium(1+) + L-asparagine zwitterion + glutamate(1-) + L-glutamine zwitterion + L-proline + L-histidine zwitterion + L-alanine zwitterion + L-serine + L-cysteine zwitterion + L-methionine zwitterion + L-phenylalanine + L-tryptophan zwitterion + AMP + GMP(3-) + CMP + UMP(2-) + dAMP + dGMP(2-) + dCMP(2-) + dTMP + glycogen + ATP -> ADP + phosphate + biomass  (biomass)

501. MNXR19827_i, EC 3.4.11.-, 3.4.11.2, 3.4.21.-
   polypeptide <-> 2 polypeptide  (intracellular)
   Genes: MetaCyc_GJDJ_1874_MONOMER

502. MNXR62052_i, EC 2.4.2.6
   a 2-deoxy-D-ribosyl-base + nucleobase <-> a 2-deoxy-D-ribosyl-base + nucleobase  (intracellular)
   Genes: MetaCyc_GJDJ_1747_MONOMER

503. Phosphoprotein phosphohydrolase, EC 3.1.3.16
   H2O + a phosphoprotein <-> protein polypeptide chain + phosphate  (intracellular)
   Genes: MetaCyc_GJDJ_687_MONOMER

504. ATP:protein phosphotransferase, EC 2.7.1.13, 2.7.11.1, 2.7.11.10, 2.7.11.11, 2.7.11.12, 2.7.11.13, 2.7.11.17, 2.7.11.21, 2.7.11.22, 2.7.11.24, 2.7.11.25, 2.7.11.30, 2.7.11.8, 2.7.11.9, 2.7.12.1, 2.7.12.2
   ATP + protein polypeptide chain <-> a phosphoprotein + ADP  (intracellular)
   Genes: MetaCyc_GJDJ_1259_MONOMER

505. MNXR20341_i, EC 3.6.1.11
   H2O + long chain polyphosphate <-> long chain polyphosphate + phosphate  (intracellular)
   Genes: MetaCyc_GJDJ_246_MONOMER

506. MNXR63848_i, EC 3.2.1.26
   H2O + beta-D-fructofuranoside <-> beta-D-fructofuranose + beta-D-fructofuranoside  (intracellular)
   Genes: MetaCyc_GJDJ_73_MONOMER